Glucosinolate biosynthesis in Centipeda flueggei ATCC 43531
Subsystem of 638302.3 (emmamglass/ProbioticsAndWomensHealth), a genome-scale metabolic model of Centipeda flueggei ATCC 43531. It holds 6 reactions and 1 gene.
The model file names no subsystems; reactions are grouped by the subsystem or pathway that their identifiers have in BiGG, VMH, KEGG or MetaCyc, so a group may be only a fragment of its pathway.
The model names genes by KEGG entries, such as selo:AXE86_03370. These are probably homologs, not this organism's own genes.

reaction | equation | compartment | EC | gene rule | PMID
2-(2'-methylthio)ethylmalate hydroxymutase | 2-(2'-Methylthio)ethylmalate ⇌ 3-(2'-Methylthio)ethylmalate | cytosol | 5.4.4.- | selo:AXE86_03370 | -
2-(3'-methylthio)heptylmalate hydroxymutase | 2-(7'-Methylthio)heptylmalate ⇌ 3-(7'-Methylthio)heptylmalate | cytosol | 5.4.4.- | selo:AXE86_03370 | -
2-(3'-methylthio)butylmalate hydroxymutase | 2-(4'-Methylthio)butylmalate ⇌ 3-(4'-Methylthio)butylmalate | cytosol | 5.4.4.- | selo:AXE86_03370 | -
2-(3'-methylthio)pentylmalate hydroxymutase | 2-(5'-Methylthio)pentylmalate ⇌ 3-(5'-Methylthio)pentylmalate | cytosol | 5.4.4.- | selo:AXE86_03370 | -
2-(3'-methylthio)hexylmalate hydroxymutase | 2-(6'-Methylthio)hexylmalate ⇌ 3-(6'-Methylthio)hexylmalate | cytosol | 5.4.4.- | selo:AXE86_03370 | -
2-(3'-methylthio)propylmalate hydroxymutase | 2-(3'-Methylthio)propylmalate ⇌ 3-(3'-Methylthio)propylmalate | cytosol | 5.4.4.- | selo:AXE86_03370 | -